# Taurine and hypotaurine metabolism - Myxococcus sp. SDU36
KEGG pathway myk00430
Organism: Myxococcus sp. SDU36 (Prokaryotes > Bacteria > Myxococcota > Myxococcus)
Derived from the reference map by orthology, which does not show that the pathway is active here.
Only part of this genome's gene assignments is listed here.
Class: Metabolism > Metabolism of other amino acids

## Reactions
- Taurine => 5-L-Glutamyl-taurine. (5-L-Glutamyl)-peptide + Taurine <=> Peptide + 5-L-Glutamyl-taurine (R01687, EC 2.3.2.2). Catalysed by gamma-glutamyltranspeptidase / glutathione hydrolase: ggt (KGD87_33470).
